Transport, periplasmatic in Escherichia coli KTE82 (part 6 of 6)
Subsystem of AGORA2 Escherichia coli KTE82, a genome-scale metabolic model of Escherichia coli KTE82, version 2.01. It holds 1153 reactions.

reaction | equation | compartment | EC | gene rule | PMID
SCH_488128tex: SCH 488128 diffusion extracellular to periplasm | SCH 488128 [extracellular space] ⇌ SCH 488128 [periplasm] | several | - | - | -
SCH_488128t2pp: Glucuronate transport in via proton symport SCH 488128, periplasmatic | H+ [periplasm] + SCH 488128 [periplasm] → H+ [cytosol] + SCH 488128 [cytosol] | several | - | - | -
SCH_57871_GLCtex: SCH 57871 Glucuronide diffusion extracellular to periplasm | SCH 57871 Glucuronide [extracellular space] ⇌ SCH 57871 Glucuronide [periplasm] | several | - | - | -
SCH_57871_GLCt2pp: Glucuronate transport in via proton symport SCH 57871 Glucuronide, periplasmatic | H+ [periplasm] + SCH 57871 Glucuronide [periplasm] → H+ [cytosol] + SCH 57871 Glucuronide [cytosol] | several | - | - | -
SCH_57871tepp: beta-glucuronidase reaction product export SCH 57871, periplasmatic | SCH 57871 [cytosol] → SCH 57871 [periplasm] | several | - | - | -
SCH_57871tex: SCH 57871 diffusion extracellular to periplasm | SCH 57871 [extracellular space] ⇌ SCH 57871 [periplasm] | several | - | - | -
SELNItex: selenite diffusion extracellular to periplasm | selenite [extracellular space] ⇌ selenite [periplasm] | several | - | - | -
SELtex: selenate diffusion extracellular to periplasm | selenate [extracellular space] ⇌ selenate [periplasm] | several | - | - | -
SER_Dtex: D-serine diffusion extracellular to periplasm | D-serine [extracellular space] ⇌ D-serine [periplasm] | several | - | - | -
DSERt2rpp: d_Serine transport via proton symport, periplasmatic | H+ [periplasm] + D-serine [periplasm] ⇌ H+ [cytosol] + D-serine [cytosol] | several | - | - | -
SER_Ltex: L-serine diffusion extracellular to periplasm | L-serine [extracellular space] ⇌ L-serine [periplasm] | several | - | - | -
r2471pp: Major Facilitator (Mfs) Tcdb:2.A.18.8.1, periplasmatic | H+ [periplasm] + L-serine [periplasm] → H+ [cytosol] + L-serine [cytosol] | several | - | - | -
r2526pp: Major Facilitator (Mfs) Tcdb:2.A.1.44.1, periplasmatic | L-serine [periplasm] ⇌ L-serine [cytosol] | several | - | - | -
SFND_1689_GLCtex: Nw 1689 Acyl Glucuronide diffusion extracellular to periplasm | Nw 1689 Acyl Glucuronide [extracellular space] ⇌ Nw 1689 Acyl Glucuronide [periplasm] | several | - | - | -
SFND_1689_GLCt2pp: Glucuronate transport in via proton symport Nw 1689 Acyl Glucuronide, periplasmatic | H+ [periplasm] + Nw 1689 Acyl Glucuronide [periplasm] → H+ [cytosol] + Nw 1689 Acyl Glucuronide [cytosol] | several | - | - | -
SFND_1689tepp: beta-glucuronidase reaction product export Nw 1689 (N-Dealkylated Safinamide), periplasmatic | Nw 1689 (N-Dealkylated Safinamide) [cytosol] → Nw 1689 (N-Dealkylated Safinamide) [periplasm] | several | - | - | -
SFND_1689tex: Nw 1689 (N-Dealkylated Safinamide) diffusion extracellular to periplasm | Nw 1689 (N-Dealkylated Safinamide) [extracellular space] ⇌ Nw 1689 (N-Dealkylated Safinamide) [periplasm] | several | - | - | -
SFTZ_GLCtex: Sulfathiazole Glucuronide diffusion extracellular to periplasm | Sulfathiazole Glucuronide [extracellular space] ⇌ Sulfathiazole Glucuronide [periplasm] | several | - | - | -
SFTZ_GLCt2pp: Glucuronate transport in via proton symport Sulfathiazole Glucuronide, periplasmatic | H+ [periplasm] + Sulfathiazole Glucuronide [periplasm] → H+ [cytosol] + Sulfathiazole Glucuronide [cytosol] | several | - | - | -
SFTZtepp: beta-glucuronidase reaction product export Sulfathiazole, periplasmatic | Sulfathiazole [cytosol] → Sulfathiazole [periplasm] | several | - | - | -
SFTZtex: Sulfathiazole diffusion extracellular to periplasm | Sulfathiazole [extracellular space] ⇌ Sulfathiazole [periplasm] | several | - | - | -
SHEMEtex: Siroheme diffusion extracellular to periplasm | Siroheme [extracellular space] ⇌ Siroheme [periplasm] | several | - | - | -
SHEMEabcpp: Siroheme transport via ABC system, periplasmatic | ATP [cytosol] + H2O [cytosol] + Siroheme [periplasm] → ADP [cytosol] + H+ [cytosol] + phosphate [cytosol] + Siroheme [cytosol] | several | - | - | -
SIMVGLUCtex: simvastatin-acyl-glucuronide diffusion extracellular to periplasm | simvastatin-acyl-glucuronide [extracellular space] ⇌ simvastatin-acyl-glucuronide [periplasm] | several | - | - | -
SIMVGLUCt2pp: Glucuronate transport in via proton symport simvastatin-acyl-glucuronide, periplasmatic | H+ [periplasm] + simvastatin-acyl-glucuronide [periplasm] → H+ [cytosol] + simvastatin-acyl-glucuronide [cytosol] | several | - | - | -
SMAP_GLCtex: 2-Sulfamoylacetylphenol Glucuronide diffusion extracellular to periplasm | 2-Sulfamoylacetylphenol Glucuronide [extracellular space] ⇌ 2-Sulfamoylacetylphenol Glucuronide [periplasm] | several | - | - | -
SMAP_GLCt2pp: Glucuronate transport in via proton symport 2-Sulfamoylacetylphenol Glucuronide, periplasmatic | H+ [periplasm] + 2-Sulfamoylacetylphenol Glucuronide [periplasm] → H+ [cytosol] + 2-Sulfamoylacetylphenol Glucuronide [cytosol] | several | - | - | -
SMAPtepp: beta-glucuronidase reaction product export 2-Sulfamoylacetylphenol, periplasmatic | 2-Sulfamoylacetylphenol [cytosol] → 2-Sulfamoylacetylphenol [periplasm] | several | - | - | -
SMAPtex: 2-Sulfamoylacetylphenol diffusion extracellular to periplasm | 2-Sulfamoylacetylphenol [extracellular space] ⇌ 2-Sulfamoylacetylphenol [periplasm] | several | - | - | -
SMVACIDtepp: beta-glucuronidase reaction product export simvastatin dihydroxy acid form, periplasmatic | simvastatin dihydroxy acid form [cytosol] → simvastatin dihydroxy acid form [periplasm] | several | - | - | -
SMVACIDtex: simvastatin dihydroxy acid form diffusion extracellular to periplasm | simvastatin dihydroxy acid form [extracellular space] ⇌ simvastatin dihydroxy acid form [periplasm] | several | - | - | -
SN38Gtex: SN38 glucuronide diffusion extracellular to periplasm | SN38 glucuronide [extracellular space] ⇌ SN38 glucuronide [periplasm] | several | - | - | -
SN38Gt2pp: Glucuronate transport in via proton symport SN38 glucuronide, periplasmatic | H+ [periplasm] + SN38 glucuronide [periplasm] → H+ [cytosol] + SN38 glucuronide [cytosol] | several | - | - | -
SN38tepp: beta-glucuronidase reaction product export SN-38 (active metabolite of irinotecan), periplasmatic | SN-38 [cytosol] → SN-38 [periplasm] | several | - | - | -
SN38tex: SN-38 diffusion extracellular to periplasm | SN-38 [extracellular space] ⇌ SN-38 [periplasm] | several | - | - | -
SO4tex: sulfate diffusion extracellular to periplasm | sulfate [extracellular space] ⇌ sulfate [periplasm] | several | - | - | -
SO4t2pp: sulfate transport in via proton symport, periplasmatic | H+ [periplasm] + sulfate [periplasm] ⇌ H+ [cytosol] + sulfate [cytosol] | several | - | - | -
SULabcpp: sulfate transport via ABC system, periplasmatic | ATP [cytosol] + H2O [cytosol] + sulfate [periplasm] → ADP [cytosol] + H+ [cytosol] + phosphate [cytosol] + sulfate [cytosol] | several | 3.6.3.25 | - | -
SPMDtex: Spermidine diffusion extracellular to periplasm | Spermidine [extracellular space] ⇌ Spermidine [periplasm] | several | - | - | -
SPMDabcpp: spermidine transport via ABC system, periplasmatic | ATP [cytosol] + H2O [cytosol] + Spermidine [periplasm] → ADP [cytosol] + H+ [cytosol] + phosphate [cytosol] + Spermidine [cytosol] | several | 3.6.3.31 | - | -
SPZ_GLCtex: Sulfinpyrazone Glucuronide diffusion extracellular to periplasm | Sulfinpyrazone Glucuronide [extracellular space] ⇌ Sulfinpyrazone Glucuronide [periplasm] | several | - | - | -
SPZ_GLCt2pp: Glucuronate transport in via proton symport Sulfinpyrazone Glucuronide, periplasmatic | H+ [periplasm] + Sulfinpyrazone Glucuronide [periplasm] → H+ [cytosol] + Sulfinpyrazone Glucuronide [cytosol] | several | - | - | -
SPZ_SFN_GLCtex: Sulfinpyrazone Sulfone Glucuronide diffusion extracellular to periplasm | Sulfinpyrazone Sulfone Glucuronide [extracellular space] ⇌ Sulfinpyrazone Sulfone Glucuronide [periplasm] | several | - | - | -
SPZ_SFN_GLCt2pp: Glucuronate transport in via proton symport Sulfinpyrazone Sulfone Glucuronide, periplasmatic | H+ [periplasm] + Sulfinpyrazone Sulfone Glucuronide [periplasm] → H+ [cytosol] + Sulfinpyrazone Sulfone Glucuronide [cytosol] | several | - | - | -
SPZ_SFNtepp: beta-glucuronidase reaction product export Sulfinpyrazone Sulfone, periplasmatic | Sulfinpyrazone Sulfone [cytosol] → Sulfinpyrazone Sulfone [periplasm] | several | - | - | -
SPZ_SFNtex: Sulfinpyrazone Sulfone diffusion extracellular to periplasm | Sulfinpyrazone Sulfone [extracellular space] ⇌ Sulfinpyrazone Sulfone [periplasm] | several | - | - | -
SPZtepp: beta-glucuronidase reaction product export Sulfinpyrazone, periplasmatic | Sulfinpyrazone [cytosol] → Sulfinpyrazone [periplasm] | several | - | - | -
SPZtex: Sulfinpyrazone diffusion extracellular to periplasm | Sulfinpyrazone [extracellular space] ⇌ Sulfinpyrazone [periplasm] | several | - | - | -
STG_M3tex: Sitagliptin M3 (Ether Glucuronide Conjugate Of A Hydroxylated Derivative) diffusion extracellular to periplasm | Sitagliptin M3 (Ether Glucuronide Conjugate Of A Hydroxylated Derivative) [extracellular space] ⇌ Sitagliptin M3 (Ether Glucuronide Conjugate Of A Hydroxylated Derivative) [periplasm] | several | - | - | -
STG_M3t2pp: Glucuronate transport in via proton symport Sitagliptin M3 (Ether Glucuronide Conjugate Of A Hydroxylated Derivative), periplasm... <Preview truncated at 128 characters> | H+ [periplasm] + Sitagliptin M3 (Ether Glucuronide Conjugate Of A Hydroxylated Derivative) [periplasm] → H+ [cytosol] + Sitagliptin M3 (Ether Glucuronide Conjugate Of A Hydroxylated Derivative) [cytosol] | several | - | - | -
STG_M4tex: Sitagliptin M4 (N-Carbomyl Glucuronide Conjugate) diffusion extracellular to periplasm | Sitagliptin M4 (N-Carbomyl Glucuronide Conjugate) [extracellular space] ⇌ Sitagliptin M4 (N-Carbomyl Glucuronide Conjugate) [periplasm] | several | - | - | -
STG_M4t2pp: Glucuronate transport in via proton symport Sitagliptin M4 (N-Carbomyl Glucuronide Conjugate), periplasmatic | H+ [periplasm] + Sitagliptin M4 (N-Carbomyl Glucuronide Conjugate) [periplasm] → H+ [cytosol] + Sitagliptin M4 (N-Carbomyl Glucuronide Conjugate) [cytosol] | several | - | - | -
STGtepp: beta-glucuronidase reaction product export Sitagliptin, periplasmatic | Sitagliptin [cytosol] → Sitagliptin [periplasm] | several | - | - | -
STGtex: Sitagliptin diffusion extracellular to periplasm | Sitagliptin [extracellular space] ⇌ Sitagliptin [periplasm] | several | - | - | -
SUCRtex: Sucrose diffusion extracellular to periplasm | Sucrose [extracellular space] ⇌ Sucrose [periplasm] | several | - | - | -
SUCptspp: sucrose transport via PEP:Pyr PTS, periplasmatic | Phosphoenolpyruvate [cytosol] + Sucrose [periplasm] → Pyruvate [cytosol] + Sucrose 6-phosphate [cytosol] | several | - | - | -
SULFACtex: sulfoacetate diffusion extracellular to periplasm | sulfoacetate [extracellular space] ⇌ sulfoacetate [periplasm] | several | - | - | -
SULFACabcpp: sulfoacetate transport via ABC system, periplasmatic | ATP [cytosol] + H2O [cytosol] + sulfoacetate [periplasm] → ADP [cytosol] + H+ [cytosol] + phosphate [cytosol] + sulfoacetate [cytosol] | several | - | - | -
S_4OH_WARF_GLCtex: S-4-Hydroxywarfarin Glucuronate diffusion extracellular to periplasm | S-4-Hydroxywarfarin Glucuronate [extracellular space] ⇌ S-4-Hydroxywarfarin Glucuronate [periplasm] | several | - | - | -
S_4OH_WARF_GLCt2pp: Glucuronate transport in via proton symport S-4-Hydroxywarfarin Glucuronate, periplasmatic | S-4-Hydroxywarfarin Glucuronate [periplasm] + H+ [periplasm] → S-4-Hydroxywarfarin Glucuronate [cytosol] + H+ [cytosol] | several | - | - | -
S_4OH_WARFtepp: beta-glucuronidase reaction product export S-4-Hydroxywarfarin, periplasmatic | S-4-Hydroxywarfarin [cytosol] → S-4-Hydroxywarfarin [periplasm] | several | - | - | -
S_4OH_WARFtex: S-4-Hydroxywarfarin diffusion extracellular to periplasm | S-4-Hydroxywarfarin [extracellular space] ⇌ S-4-Hydroxywarfarin [periplasm] | several | - | - | -
S_6OH_WARF_GLCtex: S-6-Hydroxywarfarin Glucuronate diffusion extracellular to periplasm | S-6-Hydroxywarfarin Glucuronate [extracellular space] ⇌ S-6-Hydroxywarfarin Glucuronate [periplasm] | several | - | - | -
S_6OH_WARF_GLCt2pp: Glucuronate transport in via proton symport S-6-Hydroxywarfarin Glucuronate, periplasmatic | S-6-Hydroxywarfarin Glucuronate [periplasm] + H+ [periplasm] → S-6-Hydroxywarfarin Glucuronate [cytosol] + H+ [cytosol] | several | - | - | -
S_6OH_WARFtepp: beta-glucuronidase reaction product export S-6-Hydroxywarfarin, periplasmatic | S-6-Hydroxywarfarin [cytosol] → S-6-Hydroxywarfarin [periplasm] | several | - | - | -
S_6OH_WARFtex: S-6-Hydroxywarfarin diffusion extracellular to periplasm | S-6-Hydroxywarfarin [extracellular space] ⇌ S-6-Hydroxywarfarin [periplasm] | several | - | - | -
TAGURtex: D-Tagaturonate diffusion extracellular to periplasm | D-Tagaturonate [extracellular space] ⇌ D-Tagaturonate [periplasm] | several | - | - | -
TAGURabcpp: D-Tagaturonate transport via ABC system, periplasmatic | ATP [cytosol] + H2O [cytosol] + D-Tagaturonate [periplasm] → ADP [cytosol] + H+ [cytosol] + phosphate [cytosol] + D-Tagaturonate [cytosol] | several | - | - | -
TATtex: N-(2-Methyl-3-Chlorophenyl)-Anthranilic Acid diffusion extracellular to periplasm | N-(2-Methyl-3-Chlorophenyl)-Anthranilic Acid [extracellular space] ⇌ N-(2-Methyl-3-Chlorophenyl)-Anthranilic Acid [periplasm] | several | - | - | -
TATt2pp: Glucuronate transport in via proton symport N-(2-Methyl-3-Chlorophenyl)-Anthranilic Acid, periplasmatic | H+ [periplasm] + N-(2-Methyl-3-Chlorophenyl)-Anthranilic Acid [periplasm] → H+ [cytosol] + N-(2-Methyl-3-Chlorophenyl)-Anthranilic Acid [cytosol] | several | - | - | -
TAURtex: Taurine diffusion extracellular to periplasm | Taurine [extracellular space] ⇌ Taurine [periplasm] | several | - | - | -
TAURabcpp: taurine transport via ABC system, periplasmatic | ATP [cytosol] + H2O [cytosol] + Taurine [periplasm] → ADP [cytosol] + H+ [cytosol] + phosphate [cytosol] + Taurine [cytosol] | several | 3.6.3.36 | - | -
TCHOLAtex: Taurocholate diffusion extracellular to periplasm | taurocholate [extracellular space] ⇌ taurocholate [periplasm] | several | - | - | -
TDCHOLAtex: taurochenodeoxycholate diffusion extracellular to periplasm | taurochenodeoxycholate [extracellular space] ⇌ taurochenodeoxycholate [periplasm] | several | - | - | -
TDECHOLAtex: Taurodeoxycholic acid diffusion extracellular to periplasm | Taurodeoxycholic acid [extracellular space] ⇌ Taurodeoxycholic acid [periplasm] | several | - | - | -
TGZ_GLCtex: Troglitazone Glucuronide diffusion extracellular to periplasm | Troglitazone Glucuronide [extracellular space] ⇌ Troglitazone Glucuronide [periplasm] | several | - | - | -
TGZ_GLCt2pp: Glucuronate transport in via proton symport Troglitazone Glucuronide, periplasmatic | H+ [periplasm] + Troglitazone Glucuronide [periplasm] → H+ [cytosol] + Troglitazone Glucuronide [cytosol] | several | - | - | -
TGZtepp: beta-glucuronidase reaction product export Troglitazone, periplasmatic | Troglitazone [cytosol] → Troglitazone [periplasm] | several | - | - | -
TGZtex: Troglitazone diffusion extracellular to periplasm | Troglitazone [extracellular space] ⇌ Troglitazone [periplasm] | several | - | - | -
THFtepp: Tetrahydrofolate secretion, periplasmatic | 5,6,7,8-Tetrahydrofolate [cytosol] → 5,6,7,8-Tetrahydrofolate [periplasm] | several | - | - | -
THFtex: 5,6,7,8-Tetrahydrofolate diffusion extracellular to periplasm | 5,6,7,8-Tetrahydrofolate [extracellular space] ⇌ 5,6,7,8-Tetrahydrofolate [periplasm] | several | - | - | -
THMtex: Thiamin diffusion extracellular to periplasm | Thiamin [extracellular space] ⇌ Thiamin [periplasm] | several | - | - | -
THMabcpp: thiamine transport via ABC system, periplasmatic | ATP [cytosol] + H2O [cytosol] + Thiamin [periplasm] → ADP [cytosol] + H+ [cytosol] + phosphate [cytosol] + Thiamin [cytosol] | several | - | - | -
THMtepp: Thiamine export via diffusion, periplasmatic | Thiamin [cytosol] → Thiamin [periplasm] | several | - | - | -
THR_Ltex: L-threonine diffusion extracellular to periplasm | L-threonine [extracellular space] ⇌ L-threonine [periplasm] | several | - | - | -
THRt2rpp: L-threonine reversible transport via proton symport, periplasmatic | H+ [periplasm] + L-threonine [periplasm] ⇌ H+ [cytosol] + L-threonine [cytosol] | several | - | - | -
THSACMPtepp: beta-glucuronidase reaction product export thiomethyl-sulphoxide-conjugate-acetaminophen, periplasmatic | thiomethyl-sulphoxide-conjugate-acetaminophen [cytosol] → thiomethyl-sulphoxide-conjugate-acetaminophen [periplasm] | several | - | - | -
THSACMPtex: thiomethyl-sulphoxide-conjugate-acetaminophen diffusion extracellular to periplasm | thiomethyl-sulphoxide-conjugate-acetaminophen [extracellular space] ⇌ thiomethyl-sulphoxide-conjugate-acetaminophen [periplasm] | several | - | - | -
THYMDtex: Thymidine diffusion extracellular to periplasm | Thymidine [extracellular space] ⇌ Thymidine [periplasm] | several | - | - | -
THMDt2rpp: Thymidine Transport in via Proton Symport Reversible, periplasmatic | H+ [periplasm] + Thymidine [periplasm] ⇌ H+ [cytosol] + Thymidine [cytosol] | several | - | - | -
THMDt4pp: Thymidine Transport in via Sodium Symport, periplasmatic | Sodium [periplasm] + Thymidine [periplasm] → Sodium [cytosol] + Thymidine [cytosol] | several | - | - | -
TLF_A_1Atepp: beta-glucuronidase reaction product export Tolfenamic Acid 1A, periplasmatic | Tolfenamic Acid 1A [cytosol] → Tolfenamic Acid 1A [periplasm] | several | - | - | -
TLF_A_1Atex: Tolfenamic Acid 1A diffusion extracellular to periplasm | Tolfenamic Acid 1A [extracellular space] ⇌ Tolfenamic Acid 1A [periplasm] | several | - | - | -
TLF_A_1Btepp: beta-glucuronidase reaction product export Tolfenamic Acid 1B, periplasmatic | Tolfenamic Acid 1B [cytosol] → Tolfenamic Acid 1B [periplasm] | several | - | - | -
TLF_A_1Btex: Tolfenamic Acid 1B diffusion extracellular to periplasm | Tolfenamic Acid 1B [extracellular space] ⇌ Tolfenamic Acid 1B [periplasm] | several | - | - | -
TLF_A_1Xtepp: beta-glucuronidase reaction product export Tolfenamic Acid 1X, periplasmatic | Tolfenamic Acid 1X [cytosol] → Tolfenamic Acid 1X [periplasm] | several | - | - | -
TLF_A_1Xtex: Tolfenamic Acid 1X diffusion extracellular to periplasm | Tolfenamic Acid 1X [extracellular space] ⇌ Tolfenamic Acid 1X [periplasm] | several | - | - | -
TLF_A_2Atepp: beta-glucuronidase reaction product export Tolfenamic Acid 2A, periplasmatic | Tolfenamic Acid 2A [cytosol] → Tolfenamic Acid 2A [periplasm] | several | - | - | -
TLF_A_2Atex: Tolfenamic Acid 2A diffusion extracellular to periplasm | Tolfenamic Acid 2A [extracellular space] ⇌ Tolfenamic Acid 2A [periplasm] | several | - | - | -
TLF_A_2tepp: beta-glucuronidase reaction product export Tolfenamic Acid 2, periplasmatic | Tolfenamic Acid 2 [cytosol] → Tolfenamic Acid 2 [periplasm] | several | - | - | -
TLF_A_2tex: Tolfenamic Acid 2 diffusion extracellular to periplasm | Tolfenamic Acid 2 [extracellular space] ⇌ Tolfenamic Acid 2 [periplasm] | several | - | - | -
TLF_A_3tepp: beta-glucuronidase reaction product export Tolfenamic Acid 3, periplasmatic | Tolfenamic Acid 3 [cytosol] → Tolfenamic Acid 3 [periplasm] | several | - | - | -
TLF_A_3tex: Tolfenamic Acid 3 diffusion extracellular to periplasm | Tolfenamic Acid 3 [extracellular space] ⇌ Tolfenamic Acid 3 [periplasm] | several | - | - | -
TLF_A_4tepp: beta-glucuronidase reaction product export Tolfenamic Acid 4, periplasmatic | Tolfenamic Acid 4 [cytosol] → Tolfenamic Acid 4 [periplasm] | several | - | - | -
TLF_A_4tex: Tolfenamic Acid 4 diffusion extracellular to periplasm | Tolfenamic Acid 4 [extracellular space] ⇌ Tolfenamic Acid 4 [periplasm] | several | - | - | -
TLF_A_M1tex: N-(2-Hydroxymethyl-3-Chlorophenyl)-Anthranilic Acid  diffusion extracellular to periplasm | N-(2-Hydroxymethyl-3-Chlorophenyl)-Anthranilic Acid [extracellular space] ⇌ N-(2-Hydroxymethyl-3-Chlorophenyl)-Anthranilic Acid [periplasm] | several | - | - | -
TLF_A_M1t2pp: Glucuronate transport in via proton symport N-(2-Hydroxymethyl-3-Chlorophenyl)-Anthranilic Acid, periplasmatic | H+ [periplasm] + N-(2-Hydroxymethyl-3-Chlorophenyl)-Anthranilic Acid [periplasm] → H+ [cytosol] + N-(2-Hydroxymethyl-3-Chlorophenyl)-Anthranilic Acid [cytosol] | several | - | - | -
TLF_A_M2tex: N-(2-Hydroxymethyl-3-Chloro-4-Hydroxyphenyl)-Anthranilic Acid  diffusion extracellular to periplasm | N-(2-Hydroxymethyl-3-Chloro-4-Hydroxyphenyl)-Anthranilic Acid [extracellular space] ⇌ N-(2-Hydroxymethyl-3-Chloro-4-Hydroxyphenyl)-Anthranilic Acid [periplasm] | several | - | - | -
TLF_A_M2t2pp: Glucuronate transport in via proton symport N-(2-Hydroxymethyl-3-Chloro-4-Hydroxyphenyl)-Anthranilic Acid, periplasmatic | H+ [periplasm] + N-(2-Hydroxymethyl-3-Chloro-4-Hydroxyphenyl)-Anthranilic Acid [periplasm] → H+ [cytosol] + N-(2-Hydroxymethyl-3-Chloro-4-Hydroxyphenyl)-Anthranilic Acid [cytosol] | several | - | - | -
TLF_A_M3tex: N-(2-Formyl-3-Chlorophenyl) Anthranilic Acid  diffusion extracellular to periplasm | N-(2-Formyl-3-Chlorophenyl) Anthranilic Acid [extracellular space] ⇌ N-(2-Formyl-3-Chlorophenyl) Anthranilic Acid [periplasm] | several | - | - | -
TLF_A_M3t2pp: Glucuronate transport in via proton symport N-(2-Formyl-3-Chlorophenyl) Anthranilic Acid, periplasmatic | H+ [periplasm] + N-(2-Formyl-3-Chlorophenyl) Anthranilic Acid [periplasm] → H+ [cytosol] + N-(2-Formyl-3-Chlorophenyl) Anthranilic Acid [cytosol] | several | - | - | -
TLF_A_M4Atex: Tolfenamic Acid M4A diffusion extracellular to periplasm | Tolfenamic Acid M4A [extracellular space] ⇌ Tolfenamic Acid M4A [periplasm] | several | - | - | -
TLF_A_M4At2pp: Glucuronate transport in via proton symport Tolfenamic Acid M4A, periplasmatic | H+ [periplasm] + Tolfenamic Acid M4A [periplasm] → H+ [cytosol] + Tolfenamic Acid M4A [cytosol] | several | - | - | -
TLF_A_M4tex: N-(2-Methyl-3- Chloro-4-Hydroxyphenyl)-Anthranilic Acid  diffusion extracellular to periplasm | N-(2-Methyl-3- Chloro-4-Hydroxyphenyl)-Anthranilic Acid [extracellular space] ⇌ N-(2-Methyl-3- Chloro-4-Hydroxyphenyl)-Anthranilic Acid [periplasm] | several | - | - | -
TLF_A_M4t2pp: Glucuronate transport in via proton symport N-(2-Methyl-3- Chloro-4-Hydroxyphenyl)-Anthranilic Acid, periplasmatic | H+ [periplasm] + N-(2-Methyl-3- Chloro-4-Hydroxyphenyl)-Anthranilic Acid [periplasm] → H+ [cytosol] + N-(2-Methyl-3- Chloro-4-Hydroxyphenyl)-Anthranilic Acid [cytosol] | several | - | - | -
TLF_A_M5Atex: Tolfenamic Acid M5A diffusion extracellular to periplasm | Tolfenamic Acid M5A [extracellular space] ⇌ Tolfenamic Acid M5A [periplasm] | several | - | - | -
TLF_A_M5At2pp: Glucuronate transport in via proton symport Tolfenamic Acid M5A, periplasmatic | H+ [periplasm] + Tolfenamic Acid M5A [periplasm] → H+ [cytosol] + Tolfenamic Acid M5A [cytosol] | several | - | - | -
TLF_A_M5Btex: Tolfenamic Acid M5B diffusion extracellular to periplasm | Tolfenamic Acid M5B [extracellular space] ⇌ Tolfenamic Acid M5B [periplasm] | several | - | - | -
TLF_A_M5Bt2pp: Glucuronate transport in via proton symport Tolfenamic Acid M5B, periplasmatic | H+ [periplasm] + Tolfenamic Acid M5B [periplasm] → H+ [cytosol] + Tolfenamic Acid M5B [cytosol] | several | - | - | -
TLF_A_M5tex: N-(2-Methyl-3-Chloro-5-Hydroxyphenyl)-Anthranilic Acid  diffusion extracellular to periplasm | N-(2-Methyl-3-Chloro-5-Hydroxyphenyl)-Anthranilic Acid [extracellular space] ⇌ N-(2-Methyl-3-Chloro-5-Hydroxyphenyl)-Anthranilic Acid [periplasm] | several | - | - | -
TLF_A_M5t2pp: Glucuronate transport in via proton symport N-(2-Methyl-3-Chloro-5-Hydroxyphenyl)-Anthranilic Acid, periplasmatic | H+ [periplasm] + N-(2-Methyl-3-Chloro-5-Hydroxyphenyl)-Anthranilic Acid [periplasm] → H+ [cytosol] + N-(2-Methyl-3-Chloro-5-Hydroxyphenyl)-Anthranilic Acid [cytosol] | several | - | - | -
TLF_A_M5tepp: beta-glucuronidase reaction product export N-(2-Methyl-3-Chloro-5-Hydroxyphenyl)-Anthranilic Acid, periplasmatic | N-(2-Methyl-3-Chloro-5-Hydroxyphenyl)-Anthranilic Acid [cytosol] → N-(2-Methyl-3-Chloro-5-Hydroxyphenyl)-Anthranilic Acid [periplasm] | several | - | - | -
TLF_A_M6tex: N-(2-Carboxy-3-Chlorophenyl)-Anthranilic Acid  diffusion extracellular to periplasm | N-(2-Carboxy-3-Chlorophenyl)-Anthranilic Acid [extracellular space] ⇌ N-(2-Carboxy-3-Chlorophenyl)-Anthranilic Acid [periplasm] | several | - | - | -
TLF_A_M6t2pp: Glucuronate transport in via proton symport N-(2-Carboxy-3-Chlorophenyl)-Anthranilic Acid, periplasmatic | H+ [periplasm] + N-(2-Carboxy-3-Chlorophenyl)-Anthranilic Acid [periplasm] → H+ [cytosol] + N-(2-Carboxy-3-Chlorophenyl)-Anthranilic Acid [cytosol] | several | - | - | -
TLF_A_M9tex: N-(2-Methyl-3-Chloro-4-Metoxyphenyl)-Anthranilic Acid  diffusion extracellular to periplasm | N-(2-Methyl-3-Chloro-4-Metoxyphenyl)-Anthranilic Acid [extracellular space] ⇌ N-(2-Methyl-3-Chloro-4-Metoxyphenyl)-Anthranilic Acid [periplasm] | several | - | - | -
TLF_A_M9t2pp: Glucuronate transport in via proton symport N-(2-Methyl-3-Chloro-4-Metoxyphenyl)-Anthranilic Acid, periplasmatic | H+ [periplasm] + N-(2-Methyl-3-Chloro-4-Metoxyphenyl)-Anthranilic Acid [periplasm] → H+ [cytosol] + N-(2-Methyl-3-Chloro-4-Metoxyphenyl)-Anthranilic Acid [cytosol] | several | - | - | -
TLF_Atepp: beta-glucuronidase reaction product export Tolfenamic Acid, periplasmatic | Tolfenamic Acid [cytosol] → Tolfenamic Acid [periplasm] | several | - | - | -
TLF_Atex: Tolfenamic Acid diffusion extracellular to periplasm | Tolfenamic Acid [extracellular space] ⇌ Tolfenamic Acid [periplasm] | several | - | - | -
TLMS_GLCtex: Telmisartan Glucuronide diffusion extracellular to periplasm | Telmisartan Glucuronide [extracellular space] ⇌ Telmisartan Glucuronide [periplasm] | several | - | - | -
TLMS_GLCt2pp: Glucuronate transport in via proton symport Telmisartan Glucuronide, periplasmatic | H+ [periplasm] + Telmisartan Glucuronide [periplasm] → H+ [cytosol] + Telmisartan Glucuronide [cytosol] | several | - | - | -
TLMStepp: beta-glucuronidase reaction product export Telmisartan, periplasmatic | Telmisartan [cytosol] → Telmisartan [periplasm] | several | - | - | -
TLMStex: Telmisartan diffusion extracellular to periplasm | Telmisartan [extracellular space] ⇌ Telmisartan [periplasm] | several | - | - | -
TMACMPtepp: beta-glucuronidase reaction product export thiomethyl-conjugate-acetaminophen, periplasmatic | thiomethyl-conjugate-acetaminophen [cytosol] → thiomethyl-conjugate-acetaminophen [periplasm] | several | - | - | -
TMACMPtex: thiomethyl-conjugate-acetaminophen diffusion extracellular to periplasm | thiomethyl-conjugate-acetaminophen [extracellular space] ⇌ thiomethyl-conjugate-acetaminophen [periplasm] | several | - | - | -
TMAOtex: Trimethylamine N-oxide diffusion extracellular to periplasm | Trimethylamine N-oxide [extracellular space] ⇌ Trimethylamine N-oxide [periplasm] | several | - | - | -
TMAtex: trimethylamine diffusion extracellular to periplasm | trimethylamine [extracellular space] ⇌ trimethylamine [periplasm] | several | - | - | -
TOLCP_AC_GLCtex: Tolcapone N-Acetyl Amino Glucuronide diffusion extracellular to periplasm | Tolcapone N-Acetyl Amino Glucuronide [extracellular space] ⇌ Tolcapone N-Acetyl Amino Glucuronide [periplasm] | several | - | - | -
TOLCP_AC_GLCt2pp: Glucuronate transport in via proton symport Tolcapone N-Acetyl Amino Glucuronide, periplasmatic | H+ [periplasm] + Tolcapone N-Acetyl Amino Glucuronide [periplasm] → H+ [cytosol] + Tolcapone N-Acetyl Amino Glucuronide [cytosol] | several | - | - | -
TOLCP_ACtepp: beta-glucuronidase reaction product export Tolcapone N-Acetyl Amino Metabolite, periplasmatic | Tolcapone N-Acetyl Amino Metabolite [cytosol] → Tolcapone N-Acetyl Amino Metabolite [periplasm] | several | - | - | -
TOLCP_ACtex: Tolcapone N-Acetyl Amino Metabolite diffusion extracellular to periplasm | Tolcapone N-Acetyl Amino Metabolite [extracellular space] ⇌ Tolcapone N-Acetyl Amino Metabolite [periplasm] | several | - | - | -
TOLCP_AM_GLCtex: Tolcapone Amine Glucuronide diffusion extracellular to periplasm | Tolcapone Amine Glucuronide [extracellular space] ⇌ Tolcapone Amine Glucuronide [periplasm] | several | - | - | -
TOLCP_AM_GLCt2pp: Glucuronate transport in via proton symport Tolcapone Amine Glucuronide, periplasmatic | H+ [periplasm] + Tolcapone Amine Glucuronide [periplasm] → H+ [cytosol] + Tolcapone Amine Glucuronide [cytosol] | several | - | - | -
TOLCP_AMtepp: beta-glucuronidase reaction product export Tolcapone Amine Derivative, periplasmatic | Tolcapone Amine Derivative [cytosol] → Tolcapone Amine Derivative [periplasm] | several | - | - | -
TOLCP_AMtex: Tolcapone Amine Derivative diffusion extracellular to periplasm | Tolcapone Amine Derivative [extracellular space] ⇌ Tolcapone Amine Derivative [periplasm] | several | - | - | -
TOLCP_GLCtex: Tolcapone 3-Beta-D-Glucuronide diffusion extracellular to periplasm | Tolcapone 3-Beta-D-Glucuronide [extracellular space] ⇌ Tolcapone 3-Beta-D-Glucuronide [periplasm] | several | - | - | -
TOLCP_GLCt2pp: Glucuronate transport in via proton symport Tolcapone 3-Beta-D-Glucuronide, periplasmatic | H+ [periplasm] + Tolcapone 3-Beta-D-Glucuronide [periplasm] → H+ [cytosol] + Tolcapone 3-Beta-D-Glucuronide [cytosol] | several | - | - | -
TOLCPtepp: beta-glucuronidase reaction product export Tolcapone?Ñ?è, periplasmatic | Tolcapone [cytosol] → Tolcapone [periplasm] | several | - | - | -
TOLCPtex: Tolcapone?Ñ?è diffusion extracellular to periplasm | Tolcapone [extracellular space] ⇌ Tolcapone [periplasm] | several | - | - | -
TPNOHtepp: beta-glucuronidase reaction product export Tempol Hydroxylamine, periplasmatic | Tempol Hydroxylamine [cytosol] → Tempol Hydroxylamine [periplasm] | several | - | - | -
TPNOHtex: Tempol Hydroxylamine diffusion extracellular to periplasm | Tempol Hydroxylamine [extracellular space] ⇌ Tempol Hydroxylamine [periplasm] | several | - | - | -
TPNO_1GLC_4Gtex: Tempol 1-O-Glucuronide And 4-O-Glucoside diffusion extracellular to periplasm | Tempol 1-O-Glucuronide And 4-O-Glucoside [extracellular space] ⇌ Tempol 1-O-Glucuronide And 4-O-Glucoside [periplasm] | several | - | - | -
TPNO_1GLC_4Gt2pp: Glucuronate transport in via proton symport Tempol 1-O-Glucuronide And 4-O-Glucoside, periplasmatic | H+ [periplasm] + Tempol 1-O-Glucuronide And 4-O-Glucoside [periplasm] → H+ [cytosol] + Tempol 1-O-Glucuronide And 4-O-Glucoside [cytosol] | several | - | - | -
TPNO_4GLCtex: Tempol 4-O-Glucuronide diffusion extracellular to periplasm | Tempol 4-O-Glucuronide [extracellular space] ⇌ Tempol 4-O-Glucuronide [periplasm] | several | - | - | -
TPNO_4GLCt2pp: Glucuronate transport in via proton symport Tempol 4-O-Glucuronide, periplasmatic | H+ [periplasm] + Tempol 4-O-Glucuronide [periplasm] → H+ [cytosol] + Tempol 4-O-Glucuronide [cytosol] | several | - | - | -
TPNO_4Gtepp: beta-glucuronidase reaction product export Tempol 4-O-Glucoside, periplasmatic | Tempol 4-O-Glucoside [cytosol] → Tempol 4-O-Glucoside [periplasm] | several | - | - | -
TPNO_4Gtex: Tempol 4-O-Glucoside diffusion extracellular to periplasm | Tempol 4-O-Glucoside [extracellular space] ⇌ Tempol 4-O-Glucoside [periplasm] | several | - | - | -
TREtex: Trehalose diffusion extracellular to periplasm | Trehalose [extracellular space] ⇌ Trehalose [periplasm] | several | - | - | -
TREptspp: trehalose transport via PEP:Pyr PTS, periplasmatic | Phosphoenolpyruvate [cytosol] + Trehalose [periplasm] → Pyruvate [cytosol] + alpha,alpha-Trehalose 6-phosphate [cytosol] | several | 2.7.1.69 | - | -
TRP_Ltex: L-tryptophan diffusion extracellular to periplasm | L-tryptophan [extracellular space] ⇌ L-tryptophan [periplasm] | several | - | - | -
TRPt2rpp: L-tryptophan reversible transport via proton symport, periplasmatic | H+ [periplasm] + L-tryptophan [periplasm] ⇌ H+ [cytosol] + L-tryptophan [cytosol] | several | - | - | -
TSACMGLUCtex: thiomethyl-sulphoxide-acetaminophen-glucuronide diffusion extracellular to periplasm | thiomethyl-sulphoxide-acetaminophen-glucuronide [extracellular space] ⇌ thiomethyl-sulphoxide-acetaminophen-glucuronide [periplasm] | several | - | - | -
TSACMGLUCt2pp: Glucuronate transport in via proton symport thiomethyl-sulphoxide-acetaminophen-glucuronide, periplasmatic | H+ [periplasm] + thiomethyl-sulphoxide-acetaminophen-glucuronide [periplasm] → H+ [cytosol] + thiomethyl-sulphoxide-acetaminophen-glucuronide [cytosol] | several | - | - | -
TSULtex: thiosulfate(2-) diffusion extracellular to periplasm | thiosulfate(2-) [extracellular space] ⇌ thiosulfate(2-) [periplasm] | several | - | - | -
TSULabcpp: thiosulfate transport via ABC system, periplasmatic | ATP [cytosol] + H2O [cytosol] + thiosulfate(2-) [periplasm] → ADP [cytosol] + H+ [cytosol] + phosphate [cytosol] + thiosulfate(2-) [cytosol] | several | 3.6.3.25 | - | -
TTDCAtex: tetradecanoate (n-C14:0) diffusion extracellular to periplasm | tetradecanoate (n-C14:0) [extracellular space] ⇌ tetradecanoate (n-C14:0) [periplasm] | several | - | - | -
TTDCAt2pp: Tetradecanoate transport via proton symport, periplasmatic | H+ [periplasm] + tetradecanoate (n-C14:0) [periplasm] → H+ [cytosol] + tetradecanoate (n-C14:0) [cytosol] | several | - | - | -
TYR_Ltex: L-tyrosine diffusion extracellular to periplasm | L-tyrosine [extracellular space] ⇌ L-tyrosine [periplasm] | several | - | - | -
TYRt2rpp: L-tyrosine reversible transport via proton symport, periplasmatic | H+ [periplasm] + L-tyrosine [periplasm] ⇌ H+ [cytosol] + L-tyrosine [cytosol] | several | - | - | -
URAtex: uracil diffusion extracellular to periplasm | uracil [extracellular space] ⇌ uracil [periplasm] | several | - | - | -
URAt2pp: uracil transport in via proton symport, periplasmatic | H+ [periplasm] + uracil [periplasm] → H+ [cytosol] + uracil [cytosol] | several | - | - | -
URItex: Uridine diffusion extracellular to periplasm | Uridine [extracellular space] ⇌ Uridine [periplasm] | several | - | - | -
URIt2rpp: Uridine Transport in via Proton Symport Reversible, periplasmatic | H+ [periplasm] + Uridine [periplasm] ⇌ H+ [cytosol] + Uridine [cytosol] | several | - | - | -
URIt4pp: Uridine Transport in via Sodium Symport, periplasmatic | Sodium [periplasm] + Uridine [periplasm] → Sodium [cytosol] + Uridine [cytosol] | several | - | - | -
VAL_Ltex: L-valine diffusion extracellular to periplasm | L-valine [extracellular space] ⇌ L-valine [periplasm] | several | - | - | -
VALabcpp: L-valine transport via ABC system, periplasmatic | ATP [cytosol] + H2O [cytosol] + L-valine [periplasm] → ADP [cytosol] + H+ [cytosol] + phosphate [cytosol] + L-valine [cytosol] | several | - | - | -
VALt2rpp: L-valine reversible transport via proton symport, periplasmatic | H+ [periplasm] + L-valine [periplasm] ⇌ H+ [cytosol] + L-valine [cytosol] | several | - | - | -
XANtex: Xanthine diffusion extracellular to periplasm | Xanthine [extracellular space] ⇌ Xanthine [periplasm] | several | - | - | -
XANt2pp: xanthine transport in via proton symport, periplasmatic | H+ [periplasm] + Xanthine [periplasm] → H+ [cytosol] + Xanthine [cytosol] | several | - | - | -
XYL_Dtex: aldehydo-D-xylose diffusion extracellular to periplasm | aldehydo-D-xylose [extracellular space] ⇌ aldehydo-D-xylose [periplasm] | several | - | - | -
XYLabcpp: D-xylose transport via ABC system, periplasmatic | ATP [cytosol] + H2O [cytosol] + aldehydo-D-xylose [periplasm] → ADP [cytosol] + H+ [cytosol] + phosphate [cytosol] + aldehydo-D-xylose [cytosol] | several | - | - | -
XYLtpp: D-Xylose Reversible Transport, periplasmatic | aldehydo-D-xylose [periplasm] ⇌ aldehydo-D-xylose [cytosol] | several | - | - | -
ZN2tex: Zinc diffusion extracellular to periplasm | Zinc [extracellular space] ⇌ Zinc [periplasm] | several | - | - | -
ZNabcpp: zinc transport via ABC system, periplasmatic | ATP [cytosol] + H2O [cytosol] + Zinc [periplasm] → ADP [cytosol] + H+ [cytosol] + phosphate [cytosol] + Zinc [cytosol] | several | 3.6.3.5 | - | -